Metabolic pathways - Orientia tsutsugamushi Ikeda (part 2 of 2)
KEGG pathway ott01100
Organism: Orientia tsutsugamushi Ikeda (Prokaryotes > Bacteria > Alphaproteobacteria > Orientia)
Derived from the reference map by orthology, which does not show that the pathway is active here.

Adenine ribonucleotide biosynthesis, IMP => ADP,ATP (module M00049, partly present)
Step 2: N6-(1,2-Dicarboxyethyl)-AMP <=> AMP. Reaction R01083. No gene is listed for this step.
Step 3: AMP <=> ADP. ATP + AMP <=> 2 ADP (R00127, EC 2.7.4.3). Catalysed by adenylate kinase: adk (OTT_1065).
Step 4: ADP <=> ATP. ATP + NDP <=> ADP + Nucleoside triphosphate (R00331, EC 2.7.4.6). Catalysed by nucleoside-diphosphate kinase: ndk.

Guanine ribonucleotide biosynthesis, IMP => GDP,GTP (module M00050, partly present)
Step 1: IMP <=> Xanthosine 5'-phosphate. Reaction R01130. No gene is listed for this step.
Step 2: Xanthosine 5'-phosphate <=> GMP. Reaction R01230 or R01231. No gene is listed for this step.
Step 3: GMP <=> GDP. ATP + GMP <=> ADP + GDP (R00332, EC 2.7.4.8). Catalysed by guanylate kinase: gmk (OTT_0835).
Step 4: GDP <=> GTP. ATP + GDP <=> ADP + GTP (R00330, EC 2.7.4.6). Catalysed by nucleoside-diphosphate kinase: ndk.

Further reactions
Malonyl-CoA + Acyl-carrier protein <=> Malonyl-[acyl-carrier protein]. Malonyl-CoA + Acyl-carrier protein <=> CoA + Malonyl-[acyl-carrier protein] (R01626, EC 2.3.1.39). Catalysed by [acyl-carrier-protein] S-malonyltransferase: fabD (OTT_0593).
3-Phospho-D-glycerate <=> 3-Phospho-D-glyceroyl phosphate. ATP + 3-Phospho-D-glycerate <=> ADP + 3-Phospho-D-glyceroyl phosphate (R01512, EC 2.7.2.3). Catalysed by phosphoglycerate kinase: pgk (OTT_0004).
3-Phospho-D-glyceroyl phosphate <=> D-Glyceraldehyde 3-phosphate. D-Glyceraldehyde 3-phosphate + Orthophosphate + NAD+ <=> 3-Phospho-D-glyceroyl phosphate + NADH + H+ (R01061, EC 1.2.1.12). Catalysed by glyceraldehyde 3-phosphate dehydrogenase (phosphorylating): gap (OTT_0003).
D-Glyceraldehyde 3-phosphate <=> Glycerone phosphate (R01015, EC 5.3.1.1). Catalysed by triosephosphate isomerase (TIM): tpiA (OTT_1338).
D-Ribose 5-phosphate <=> D-Ribulose 5-phosphate (R01056, EC 5.3.1.6). Catalysed by ribose 5-phosphate isomerase B: lacA (OTT_0044).
Dihydropteroate <=> Dihydrofolate. ATP + Dihydropteroate + L-Glutamate <=> ADP + Orthophosphate + Dihydrofolate (R02237, EC 6.3.2.12, 6.3.2.17). Catalysed by dihydrofolate synthase / folylpolyglutamate synthase: folC (OTT_0963).
5'-Methylthioadenosine <=> S-Methyl-5-thio-D-ribose 1-phosphate. 5'-Methylthioadenosine + Orthophosphate <=> Adenine + S-Methyl-5-thio-D-ribose 1-phosphate (R01402, EC 2.4.2.28). Catalysed by purine-nucleoside/S-methyl-5'-thioadenosine phosphorylase / adenosine deaminase: OTT_1255.
1-(5-Phospho-D-ribosyl)-5-amino-4-imidazolecarboxylate <=> 1-(5'-Phosphoribosyl)-5-amino-4-(N-succinocarboxamide)-imidazole. ATP + 1-(5-Phospho-D-ribosyl)-5-amino-4-imidazolecarboxylate + L-Aspartate <=> ADP + Orthophosphate + 1-(5'-Phosphoribosyl)-5-amino-4-(N-succinocarboxamide)-imidazole (R04591, EC 6.3.2.6). Catalysed by phosphoribosylaminoimidazole-succinocarboxamide synthase: purC (OTT_0088).
trans-Anhydromevalonate 5-phosphate <=> Isopentenyl phosphate. trans-Anhydromevalonate 5-phosphate <=> Isopentenyl phosphate + CO2 (R12895, EC 4.1.1.126). Catalysed by flavin prenyltransferase: ubiX.
3-Methyl-2-oxobutanoic acid <=> L-Valine. L-Valine + 2-Oxoglutarate <=> 3-Methyl-2-oxobutanoic acid + L-Glutamate (R01214, EC 2.6.1.42). Catalysed by branched-chain amino acid aminotransferase: ilvE (OTT_0082).
(S)-3-Methyl-2-oxopentanoic acid <=> L-Isoleucine. L-Isoleucine + 2-Oxoglutarate <=> (S)-3-Methyl-2-oxopentanoic acid + L-Glutamate (R02199, EC 2.6.1.42). Catalysed by branched-chain amino acid aminotransferase: ilvE.
Glycine <=> Ammonia. Glycine + Tetrahydrofolate + NAD+ <=> 5,10-Methylenetetrahydrofolate + Ammonia + CO2 + NADH + H+ (R01221, EC 1.4.1.27). Catalysed by dihydrolipoyl dehydrogenase: pdhD.
Guanosine <=> alpha-D-Ribose 1-phosphate. Guanosine + Orthophosphate <=> Guanine + alpha-D-Ribose 1-phosphate (R02147, EC 2.4.2.1). Catalysed by purine-nucleoside/S-methyl-5'-thioadenosine phosphorylase / adenosine deaminase: OTT_1255.
Demethylmenaquinol <=> Menaquinol. Demethylmenaquinol + S-Adenosyl-L-methionine <=> Menaquinol + S-Adenosyl-L-homocysteine (R09736, EC 2.1.1.163). Catalysed by demethylmenaquinone methyltransferase / 2-methoxy-6-polyprenyl-1,4-benzoquinol methylase: ubiE.
Coproporphyrin III <=> Fe-coproporphyrin III. Fe-coproporphyrin III + 2 H+ <=> Coproporphyrin III + Fe2+ (R11329, EC 4.99.1.9). Catalysed by protoporphyrin/coproporphyrin ferrochelatase: hemH.
L-Leucine <=> 4-Methyl-2-oxopentanoate. L-Leucine + 2-Oxoglutarate <=> 4-Methyl-2-oxopentanoate + L-Glutamate (R01090, EC 2.6.1.42). Catalysed by branched-chain amino acid aminotransferase: ilvE.
Oxaloacetate <=> L-Aspartate. L-Aspartate + 2-Oxoglutarate <=> Oxaloacetate + L-Glutamate (R00355, EC 2.6.1.1). Catalysed by aspartate aminotransferase: aatA (OTT_1170).
Glycine <=> 5-Aminolevulinate. Succinyl-CoA + Glycine <=> 5-Aminolevulinate + CoA + CO2 (R00830, EC 2.3.1.37). Catalysed by 5-aminolevulinate synthase: OTT_1072.
N-Acetyl-L-glutamate <=> N-Acetyl-L-glutamate 5-phosphate. ATP + N-Acetyl-L-glutamate <=> ADP + N-Acetyl-L-glutamate 5-phosphate (R02649, EC 2.7.2.8). Catalysed by acetylglutamate kinase: argB (OTT_0831).
Anthraniloyl-CoA <=> 2-Methylquinolin-4-ol. Anthraniloyl-CoA + 2 Malonyl-CoA <=> 2-Methylquinolin-4-ol + 3 CO2 + 3 CoA (R12049, EC 2.3.1.-). Catalysed by acyl carrier protein: acpP (OTT_1038).
Adenosine <=> Inosine. Adenosine + H2O <=> Inosine + Ammonia (R01560, EC 3.5.4.4). Catalysed by purine-nucleoside/S-methyl-5'-thioadenosine phosphorylase / adenosine deaminase: OTT_1255.
Inosine <=> Hypoxanthine. Inosine + Orthophosphate <=> Hypoxanthine + alpha-D-Ribose 1-phosphate (R01863, EC 2.4.2.1). Catalysed by purine-nucleoside/S-methyl-5'-thioadenosine phosphorylase / adenosine deaminase: OTT_1255.
UDP-N-acetyl-alpha-D-glucosamine <=> UDP-N-acetyl-3-(1-carboxyvinyl)-D-glucosamine. Phosphoenolpyruvate + UDP-N-acetyl-alpha-D-glucosamine <=> UDP-N-acetyl-3-(1-carboxyvinyl)-D-glucosamine + Orthophosphate (R00660, EC 2.5.1.7). Catalysed by UDP-N-acetylglucosamine 1-carboxyvinyltransferase: murA (OTT_0906).
UDP-N-acetyl-3-(1-carboxyvinyl)-D-glucosamine <=> UDP-N-acetylmuramate. UDP-N-acetylmuramate + NAD+ <=> UDP-N-acetyl-3-(1-carboxyvinyl)-D-glucosamine + NADH + H+ (R03191, EC 1.3.1.98). Catalysed by UDP-N-acetylmuramate dehydrogenase: murB (OTT_0948).
UDP-N-acetyl-3-(1-carboxyvinyl)-D-glucosamine <=> UDP-N-acetylmuramate. UDP-N-acetylmuramate + NADP+ <=> UDP-N-acetyl-3-(1-carboxyvinyl)-D-glucosamine + NADPH + H+ (R03192, EC 1.3.1.98). Catalysed by UDP-N-acetylmuramate dehydrogenase: murB.
Ammonia <=> L-Glutamine. ATP + L-Glutamate + Ammonia <=> ADP + Orthophosphate + L-Glutamine (R00253, EC 6.3.1.2). Catalysed by glutamine synthetase: glnA (OTT_1256).
(2R)-3-Sulfolactate <=> 3-Sulfopyruvate. (2R)-3-Sulfolactate + NAD+ <=> 3-Sulfopyruvate + NADH + H+ (R07136, EC 1.1.1.37). Catalysed by malate dehydrogenase: mdh.
L-Tyrosine <=> 3-(4-Hydroxyphenyl)pyruvate. L-Tyrosine + 2-Oxoglutarate <=> 3-(4-Hydroxyphenyl)pyruvate + L-Glutamate (R00734, EC 2.6.1.1). Catalysed by aspartate aminotransferase: aatA.
1D-myo-Inositol 3-phosphate <=> myo-Inositol. 1D-myo-Inositol 3-phosphate + H2O <=> myo-Inositol + Orthophosphate (R01187, EC 3.1.3.25). Catalysed by myo-inositol-1(or 4)-monophosphatase: suhB (OTT_0009).
Dihydrolipoylprotein <=> Lipoylprotein. Dihydrolipoylprotein + NAD+ <=> Lipoylprotein + NADH + H+ (R03815, EC 1.8.1.4). Catalysed by dihydrolipoyl dehydrogenase: pdhD.
1-Acyl-sn-glycerol 3-phosphate <=> Phosphatidate. Phosphatidate + CoA <=> 1-Acyl-sn-glycerol 3-phosphate + Acyl-CoA (R02241, EC 2.3.1.51). Catalysed by 1-acyl-sn-glycerol-3-phosphate acyltransferase: plsC (OTT_1802).
Phenylpyruvate <=> L-Phenylalanine. L-Phenylalanine + 2-Oxoglutarate <=> Phenylpyruvate + L-Glutamate (R00694, EC 2.6.1.1). Catalysed by aspartate aminotransferase: aatA.
Ubiquinone + NADH + H+ => Ubiquinol + NAD+. Ubiquinone + NADH + H+ + 4 H+ <=> Ubiquinol + NAD+ + 4 H+ (R11945, EC 7.1.1.2). Catalysed by NADH-quinone oxidoreductase subunit A: nuoA (OTT_0911); NADH-quinone oxidoreductase subunit B: nuoB (OTT_0912); NADH-quinone oxidoreductase subunit C: nuoC (OTT_0913); NADH-quinone oxidoreductase subunit D: nuoD (OTT_0914); NADH-quinone oxidoreductase subunit E: nuoE (OTT_0915); NADH-quinone oxidoreductase subunit F: nuoF (OTT_0916); NADH-quinone oxidoreductase subunit G: nuoG (OTT_1592); NADH-quinone oxidoreductase subunit H: nuoH (OTT_1591); NADH-quinone oxidoreductase subunit I: nuoI (OTT_1590); NADH-quinone oxidoreductase subunit J: nuoJ (OTT_1589); NADH-quinone oxidoreductase subunit K: nuoK (OTT_1588); NADH-quinone oxidoreductase subunit L: nuoL1 (OTT_1587); NADH-quinone oxidoreductase subunit M: nuoM (OTT_1586); NADH-quinone oxidoreductase subunit N: nuoN1 (OTT_1585).
2-Oxoadipate <=> Glutaryl-CoA. 2-Oxoadipate + CoA + NAD+ <=> Glutaryl-CoA + CO2 + NADH + H+ (R01933, EC 1.2.1.-). Catalysed by dihydrolipoyl dehydrogenase: pdhD; 2-oxoglutarate dehydrogenase E2 component (dihydrolipoamide succinyltransferase): sucB.
Malonyl-[acyl-carrier protein] + Hexadecanoyl-[acp] <=> 3-Oxostearoyl-[acp]. Hexadecanoyl-[acp] + Malonyl-[acyl-carrier protein] <=> 3-Oxostearoyl-[acp] + Acyl-carrier protein + CO2 (R07762, EC 2.3.1.179). Catalysed by 3-oxoacyl-[acyl-carrier-protein] synthase II: fabF.
3-Oxostearoyl-[acp] <=> (3R)-3-Hydroxyoctadecanoyl-[acyl-carrier protein]. 3-Oxostearoyl-[acp] + NADPH + H+ <=> (3R)-3-Hydroxyoctadecanoyl-[acyl-carrier protein] + NADP+ (R07763, EC 1.1.1.100). Catalysed by 3-oxoacyl-[acyl-carrier protein] reductase: fabG.
(3R)-3-Hydroxyoctadecanoyl-[acyl-carrier protein] <=> (2E)-Octadecenoyl-[acp]. (3R)-3-Hydroxyoctadecanoyl-[acyl-carrier protein] <=> (2E)-Octadecenoyl-[acp] + H2O (R07764, EC 2.3.1.-, 4.2.1.-). Catalysed by 3-hydroxyacyl-[acyl-carrier-protein] dehydratase: fabZ.
(2E)-Octadecenoyl-[acp] <=> Octadecanoyl-[acyl-carrier protein]. (2E)-Octadecenoyl-[acp] + NADH + H+ <=> Octadecanoyl-[acyl-carrier protein] + NAD+ (R07765, EC 1.3.1.9). Catalysed by enoyl-[acyl-carrier protein] reductase I: fabI.
CoA <=> Acyl-carrier protein. CoA + Apo-[acyl-carrier protein] <=> Adenosine 3',5'-bisphosphate + Acyl-carrier protein (R01625, EC 2.7.8.7). Catalysed by holo-[acyl-carrier protein] synthase: acpS (OTT_0260).
2-Oxoglutarate <=> L-Glutamate. L-Glutamate + NAD+ + H2O <=> 2-Oxoglutarate + Ammonia + NADH + H+ (R00243, EC 1.4.1.2). Catalysed by glutamate dehydrogenase: OTT_1868.
(4R)-4-Hydroxy-2-oxoglutarate <=> L-erythro-4-Hydroxyglutamate. L-erythro-4-Hydroxyglutamate + 2-Oxoglutarate <=> (4R)-4-Hydroxy-2-oxoglutarate + L-Glutamate (R05052, EC 2.6.1.1). Catalysed by aspartate aminotransferase: aatA.
alpha-D-Ribose 1,2-cyclic phosphate 5-phosphate <=> D-Ribose 1,5-bisphosphate. alpha-D-Ribose 1,2-cyclic phosphate 5-phosphate + H2O <=> D-Ribose 1,5-bisphosphate (R10205, EC 3.1.4.55). Catalysed by phosphoribosyl 1,2-cyclic phosphate phosphodiesterase: phnP (OTT_1744).
Pyruvate <=> Acetyl-CoA. Pyruvate + CoA + NAD+ <=> Acetyl-CoA + CO2 + NADH + H+ (R00209, EC 1.2.1.104). Catalysed by dihydrolipoyl dehydrogenase: pdhD.
L-Cysteate <=> 3-Sulfopyruvate. L-Cysteate + 2-Oxoglutarate <=> 3-Sulfopyruvate + L-Glutamate (R02433, EC 2.6.1.1). Catalysed by aspartate aminotransferase: aatA.
D-Alanine <=> D-Alanyl-D-alanine. ATP + 2 D-Alanine <=> ADP + Orthophosphate + D-Alanyl-D-alanine (R01150, EC 6.3.2.4). Catalysed by D-alanine-D-alanine ligase: ddl (OTT_0949).
3-Sulfinylpyruvate <=> 3-Sulfino-L-alanine. 3-Sulfino-L-alanine + 2-Oxoglutarate <=> 3-Sulfinylpyruvate + L-Glutamate (R02619, EC 2.6.1.1). Catalysed by aspartate aminotransferase: aatA.
L-Cysteine + [Enzyme]-cysteine <=> [Enzyme]-S-sulfanylcysteine. [Enzyme]-cysteine + L-Cysteine <=> [Enzyme]-S-sulfanylcysteine + L-Alanine (R07460, EC 2.8.1.7). Catalysed by cysteine desulfurase: spl1 (OTT_0573), spl1 (OTT_0574).
Mercaptopyruvate <=> L-Cysteine. L-Cysteine + 2-Oxoglutarate <=> Mercaptopyruvate + Glutamate (R00896, EC 2.6.1.1). Catalysed by aspartate aminotransferase: aatA.
2-Oxoglutarate <=> Succinyl-CoA. 2-Oxoglutarate + CoA + NAD+ <=> Succinyl-CoA + CO2 + NADH + H+ (R08549, EC 1.2.1.105). Catalysed by 2-oxoglutarate dehydrogenase E1 component: sucA; dihydrolipoyl dehydrogenase: pdhD; 2-oxoglutarate dehydrogenase E2 component (dihydrolipoamide succinyltransferase): sucB.
Itaconate <=> Itaconyl-CoA. ATP + Itaconate + CoA <=> ADP + Orthophosphate + Itaconyl-CoA (R02404, EC 6.2.1.5). Catalysed by succinyl-CoA synthetase alpha subunit: sucD; succinyl-CoA synthetase beta subunit: sucC.
GTP <=> Guanosine 3'-diphosphate 5'-triphosphate. ATP + GTP <=> AMP + Guanosine 3'-diphosphate 5'-triphosphate (R00429, EC 2.7.6.5). Catalysed by GTP diphosphokinase / guanosine-3',5'-bis(diphosphate) 3'-diphosphatase: spoT (OTT_0261).
Guanosine 3'-diphosphate 5'-triphosphate <=> Guanosine 3',5'-bis(diphosphate). Guanosine 3'-diphosphate 5'-triphosphate + H2O <=> Guanosine 3',5'-bis(diphosphate) + Orthophosphate (R03409, EC 3.6.1.11, 3.6.1.40). Catalysed by exopolyphosphatase / guanosine-5'-triphosphate,3'-diphosphate pyrophosphatase: gppA (OTT_0247).
Guanosine 3',5'-bis(diphosphate) <=> GDP. Guanosine 3',5'-bis(diphosphate) + H2O <=> GDP + Diphosphate (R00336, EC 3.1.7.2). Catalysed by GTP diphosphokinase / guanosine-3',5'-bis(diphosphate) 3'-diphosphatase: spoT; guanosine-3',5'-bis(diphosphate) 3'-pyrophosphohydrolase: OTT_0126, OTT_0148, OTT_0154, OTT_0315, OTT_0325, OTT_0351, OTT_0446, OTT_0452, OTT_0555, OTT_0665, OTT_0759, OTT_0882, OTT_0981, OTT_0991, OTT_1022, OTT_1117, OTT_1127, OTT_1221, OTT_1447, OTT_1454, OTT_1649, OTT_1663, OTT_1725, OTT_1762, OTT_1847, OTT_1853, OTT_1930.
Folinic acid <=> 5,10-Methenyltetrahydrofolate. ATP + Folinic acid + H+ <=> ADP + Orthophosphate + 5,10-Methenyltetrahydrofolate (R02301, EC 6.3.3.2). Catalysed by 5-formyltetrahydrofolate cyclo-ligase: OTT_0682.
Tetrahydrofolate <=> 10-Formyltetrahydrofolate. L-Methionyl-tRNA + 10-Formyltetrahydrofolate <=> Tetrahydrofolate + N-Formylmethionyl-tRNA (R03940, EC 2.1.2.9). Catalysed by methionyl-tRNA formyltransferase: fmt (OTT_1329).
Adenosine <=> Adenine. Adenosine + Orthophosphate <=> Adenine + alpha-D-Ribose 1-phosphate (R01561, EC 2.4.2.1). Catalysed by purine-nucleoside/S-methyl-5'-thioadenosine phosphorylase / adenosine deaminase: OTT_1255.
dADP <=> dAMP. ATP + dAMP <=> ADP + dADP (R01547, EC 2.7.4.3). Catalysed by adenylate kinase: adk.
Dimethylallyl diphosphate <=> tRNA containing 6-isopentenyladenosine. Dimethylallyl diphosphate + tRNA adenine <=> Diphosphate + tRNA containing 6-isopentenyladenosine (R01122, EC 2.5.1.75). Catalysed by tRNA dimethylallyltransferase: miaA (OTT_1625).
CTP <=> CMP. CTP + H2O <=> CMP + Diphosphate (R00515, EC 3.6.1.-). Catalysed by nucleoside triphosphate pyrophosphatase: maf (OTT_1377).
dCTP <=> dUTP. dCTP + H2O <=> dUTP + Ammonia (R02325, EC 3.5.4.13). Catalysed by dCTP deaminase: dcd (OTT_1595).
dUDP <=> dUMP. ATP + dUMP <=> ADP + dUDP (R02098, EC 2.7.4.9). Catalysed by dTMP kinase: tmk.
L-Serine <=> 5,10-Methylenetetrahydromethanopterin. L-Serine + 5,6,7,8-Tetrahydromethanopterin <=> 5,10-Methylenetetrahydromethanopterin + Glycine + H2O (R09099, EC 2.1.2.1). Catalysed by glycine hydroxymethyltransferase: glyA.
Uroporphyrinogen I <=> Coproporphyrinogen I. Uroporphyrinogen I <=> Coproporphyrinogen I + 4 CO2 (R04972, EC 4.1.1.37). Catalysed by uroporphyrinogen decarboxylase: hemE.
Heme <=> Heme O. Heme + H2O + trans,trans-Farnesyl diphosphate <=> Heme O + Diphosphate (R07411, EC 2.5.1.141). Catalysed by heme o synthase: ctaB (OTT_1195).
Heme O <=> Heme A. Heme O + H2O + 2 Acceptor <=> Heme A + 2 Reduced acceptor (R07412, EC 1.17.99.9). Catalysed by heme a synthase: coxW (OTT_0693).
UMP <=> UTP. UTP + H2O <=> UMP + Diphosphate (R00662, EC 3.6.1.-). Catalysed by nucleoside triphosphate pyrophosphatase: maf.
Thiamin diphosphate <=> Thiamin triphosphate. Thiamin diphosphate + ADP <=> Thiamin triphosphate + AMP (R11319, EC 2.7.4.3). Catalysed by adenylate kinase: adk.
Inositol 1-phosphate <=> myo-Inositol. Inositol 1-phosphate + H2O <=> myo-Inositol + Orthophosphate (R01185, EC 3.1.3.25). Catalysed by myo-inositol-1(or 4)-monophosphatase: suhB.
2-Polyprenyl-6-methoxyphenol <=> 2-Polyprenyl-6-methoxy-1,4-benzoquinone. 2-Polyprenyl-6-methoxyphenol + Oxygen <=> 2-Polyprenyl-6-methoxy-1,4-benzoquinone + H2O (R08773, EC 1.14.13.-). Catalysed by 2-octaprenyl-6-methoxyphenol hydroxylase: ubiH.
2-Polyprenyl-6-methoxy-1,4-benzoquinone <=> 2-Polyprenyl-3-methyl-6-methoxy-1,4-benzoquinone. 2-Polyprenyl-6-methoxy-1,4-benzoquinone + S-Adenosyl-L-methionine <=> 2-Polyprenyl-3-methyl-6-methoxy-1,4-benzoquinone + S-Adenosyl-L-homocysteine (R08774). Catalysed by demethylmenaquinone methyltransferase / 2-methoxy-6-polyprenyl-1,4-benzoquinol methylase: ubiE.
2-Polyprenyl-3-methyl-6-methoxy-1,4-benzoquinone <=> 2-Polyprenyl-3-methyl-5-hydroxy-6-methoxy-1,4-benzoquinone. 2-Polyprenyl-3-methyl-6-methoxy-1,4-benzoquinone + Reduced acceptor + Oxygen <=> 2-Polyprenyl-3-methyl-5-hydroxy-6-methoxy-1,4-benzoquinone + Acceptor + H2O (R08775, EC 1.14.13.-). Catalysed by 3-demethoxyubiquinol 3-hydroxylase: coq7.
meso-2,6-Diaminoheptanedioate <=> UDP-N-acetylmuramoyl-L-alanyl-gamma-D-glutamyl-meso-2,6-diaminopimelate. ATP + UDP-N-acetylmuramoyl-L-alanyl-D-glutamate + meso-2,6-Diaminoheptanedioate <=> ADP + Orthophosphate + UDP-N-acetylmuramoyl-L-alanyl-gamma-D-glutamyl-meso-2,6-diaminopimelate (R02788, EC 6.3.2.13). Catalysed by UDP-N-acetylmuramoyl-L-alanyl-D-glutamate--2,6-diaminopimelate ligase: murE (OTT_1874).
UDP-N-acetylmuramoyl-L-alanyl-gamma-D-glutamyl-meso-2,6-diaminopimelate <=> UDP-N-acetylmuramoyl-L-alanyl-D-glutamyl-6-carboxy-L-lysyl-D-alanyl-D-alanine. ATP + UDP-N-acetylmuramoyl-L-alanyl-gamma-D-glutamyl-meso-2,6-diaminopimelate + D-Alanyl-D-alanine <=> ADP + Orthophosphate + UDP-N-acetylmuramoyl-L-alanyl-D-glutamyl-6-carboxy-L-lysyl-D-alanyl-D-alanine (R04617, EC 6.3.2.10). Catalysed by UDP-N-acetylmuramoyl-tripeptide--D-alanyl-D-alanine ligase: murF (OTT_1873).
UDP-N-acetylmuramoyl-L-alanyl-D-glutamyl-6-carboxy-L-lysyl-D-alanyl-D-alanine <=> Undecaprenyl-diphospho-N-acetylmuramoyl-L-alanyl-D-glutamyl-meso-2,6-diaminopimeloyl-D-alanyl-D-alanine. UDP-N-acetylmuramoyl-L-alanyl-D-glutamyl-6-carboxy-L-lysyl-D-alanyl-D-alanine + di-trans,poly-cis-Undecaprenyl phosphate <=> UMP + Undecaprenyl-diphospho-N-acetylmuramoyl-L-alanyl-D-glutamyl-meso-2,6-diaminopimeloyl-D-alanyl-D-alanine (R05630, EC 2.7.8.13). Catalysed by phospho-N-acetylmuramoyl-pentapeptide-transferase: mraY (OTT_1872).
Undecaprenyl-diphospho-N-acetylmuramoyl-L-alanyl-D-glutamyl-meso-2,6-diaminopimeloyl-D-alanyl-D-alanine <=> Undecaprenyl-diphospho-N-acetylmuramoyl-(N-acetylglucosamine)-L-alanyl-D-glutamyl-meso-2,6-diaminopimeloyl-D-alanyl-D-alanine. Undecaprenyl-diphospho-N-acetylmuramoyl-L-alanyl-D-glutamyl-meso-2,6-diaminopimeloyl-D-alanyl-D-alanine + UDP-N-acetyl-alpha-D-glucosamine <=> Undecaprenyl-diphospho-N-acetylmuramoyl-(N-acetylglucosamine)-L-alanyl-D-glutamyl-meso-2,6-diaminopimeloyl-D-alanyl-D-alanine + UDP (R05032, EC 2.4.1.227). Catalysed by UDP-N-acetylglucosamine--N-acetylmuramyl-(pentapeptide) pyrophosphoryl-undecaprenol N-acetylglucosamine transferase: murG (OTT_0675).
NAD+ <=> NADP+. ATP + NAD+ <=> ADP + NADP+ (R00104, EC 2.7.1.23). Catalysed by NAD+ kinase: ppnK (OTT_0743).
dGDP <=> dGMP. ATP + dGMP <=> ADP + dGDP (R02090, EC 2.7.4.8). Catalysed by guanylate kinase: gmk.
dTTP <=> dTMP. dTTP + H2O <=> dTMP + Diphosphate (R11323, EC 3.6.1.-). Catalysed by nucleoside triphosphate pyrophosphatase: maf.
Reduced FMN <=> Prenylated FMNH2. Dimethylallyl phosphate + Reduced FMN <=> Prenylated FMNH2 + Orthophosphate (R11225, EC 2.5.1.129). Catalysed by flavin prenyltransferase: ubiX.
myo-Inositol 4-phosphate <=> myo-Inositol. myo-Inositol 4-phosphate + H2O <=> myo-Inositol + Orthophosphate (R01186, EC 3.1.3.25). Catalysed by myo-inositol-1(or 4)-monophosphatase: suhB.
sn-Glycerol 3-phosphate <=> Glycerone phosphate. sn-Glycerol 3-phosphate + NAD+ <=> Glycerone phosphate + NADH + H+ (R00842, EC 1.1.1.94). Catalysed by glycerol-3-phosphate dehydrogenase (NAD(P)+): gpsA (OTT_1001).
sn-Glycerol 3-phosphate <=> Glycerone phosphate. sn-Glycerol 3-phosphate + NADP+ <=> Glycerone phosphate + NADPH + H+ (R00844, EC 1.1.1.94). Catalysed by glycerol-3-phosphate dehydrogenase (NAD(P)+): gpsA.
CDP-diacylglycerol <=> Phosphatidylglycerophosphate. CDP-diacylglycerol + sn-Glycerol 3-phosphate <=> CMP + Phosphatidylglycerophosphate (R01801, EC 2.7.8.5). Catalysed by CDP-diacylglycerol---glycerol-3-phosphate 3-phosphatidyltransferase: pgsA (OTT_1764).
Phosphatidylglycerophosphate <=> Phosphatidylglycerol. Phosphatidylglycerophosphate + H2O <=> Phosphatidylglycerol + Orthophosphate (R02029, EC 3.1.3.27). Catalysed by phosphatidylglycerophosphatase A: pgpA (OTT_1074).
Cys-Gly <=> Glycine + L-Cysteine. Cys-Gly + H2O <=> L-Cysteine + Glycine (R00899, EC 3.4.11.1). Catalysed by leucyl aminopeptidase: pepA (OTT_0601).
Glutathione <=> R-S-Glutathione. RX + Glutathione <=> Halide + R-S-Glutathione (R03522, EC 2.5.1.18). Catalysed by glutathione S-transferase: gst (OTT_1245).
R-S-Cysteinylglycine <=> S-Substituted L-cysteine. R-S-Cysteinylglycine + H2O <=> S-Substituted L-cysteine + Glycine (R04951, EC 3.4.11.1). Catalysed by leucyl aminopeptidase: pepA.
ITP <=> IDP. ATP + IDP <=> ADP + ITP (R00722, EC 2.7.4.6). Catalysed by nucleoside-diphosphate kinase: ndk.
Acyl-[acyl-carrier protein] <=> trans-2,3-Dehydroacyl-[acyl-carrier protein]. Acyl-[acyl-carrier protein] + NADP+ <=> trans-2,3-Dehydroacyl-[acyl-carrier protein] + NADPH + H+ (R01404, EC 1.3.1.10). Catalysed by enoyl-[acyl-carrier protein] reductase I: fabI.
Nicotinamide D-ribonucleotide <=> Nicotinate D-ribonucleotide. Nicotinamide D-ribonucleotide + H2O <=> Nicotinate D-ribonucleotide + Ammonia (R02322, EC 3.5.1.42). Catalysed by nicotinamide-nucleotide amidase: cinA (OTT_1075).
3-Oxoacyl-[acyl-carrier protein] <=> (3R)-3-Hydroxyacyl-[acyl-carrier protein]. (3R)-3-Hydroxyacyl-[acyl-carrier protein] + NADP+ <=> 3-Oxoacyl-[acyl-carrier protein] + NADPH + H+ (R02767, EC 1.1.1.100). Catalysed by 3-oxoacyl-[acyl-carrier protein] reductase: fabG.
(3R)-3-Hydroxyacyl-[acyl-carrier protein] <=> trans-2,3-Dehydroacyl-[acyl-carrier protein]. (3R)-3-Hydroxyacyl-[acyl-carrier protein] <=> trans-2,3-Dehydroacyl-[acyl-carrier protein] + H2O (R10208, EC 4.2.1.59). Catalysed by 3-hydroxyacyl-[acyl-carrier-protein] dehydratase: fabZ.
UDP-N-acetylmuramoyl-L-alanine <=> UDP-N-acetylmuramoyl-L-alanyl-D-glutamate. ATP + UDP-N-acetylmuramoyl-L-alanine + D-Glutamate <=> ADP + Orthophosphate + UDP-N-acetylmuramoyl-L-alanyl-D-glutamate (R02783, EC 6.3.2.9). Catalysed by UDP-N-acetylmuramoylalanine--D-glutamate ligase: murD (OTT_0673).
UDP-N-acetylmuramoyl-L-alanyl-gamma-D-glutamyl-L-lysine <=> UDPMurNAc(oyl-L-Ala-D-gamma-Glu-L-Lys-D-Ala-D-Ala). ATP + UDP-N-acetylmuramoyl-L-alanyl-gamma-D-glutamyl-L-lysine + D-Alanyl-D-alanine <=> ADP + Orthophosphate + UDPMurNAc(oyl-L-Ala-D-gamma-Glu-L-Lys-D-Ala-D-Ala) (R04573, EC 6.3.2.10). Catalysed by UDP-N-acetylmuramoyl-tripeptide--D-alanyl-D-alanine ligase: murF.
UDPMurNAc(oyl-L-Ala-D-gamma-Glu-L-Lys-D-Ala-D-Ala) <=> MurAc(oyl-L-Ala-D-gamma-Glu-L-Lys-D-Ala-D-Ala)-diphospho-undecaprenol. UDPMurNAc(oyl-L-Ala-D-gamma-Glu-L-Lys-D-Ala-D-Ala) + di-trans,poly-cis-Undecaprenyl phosphate <=> UMP + MurAc(oyl-L-Ala-D-gamma-Glu-L-Lys-D-Ala-D-Ala)-diphospho-undecaprenol (R05629, EC 2.7.8.13). Catalysed by phospho-N-acetylmuramoyl-pentapeptide-transferase: mraY.
MurAc(oyl-L-Ala-D-gamma-Glu-L-Lys-D-Ala-D-Ala)-diphospho-undecaprenol <=> Undecaprenyl-diphospho-N-acetylmuramoyl-(N-acetylglucosamine)-L-alanyl-gamma-D-glutamyl-L-lysyl-D-alanyl-D-alanine. MurAc(oyl-L-Ala-D-gamma-Glu-L-Lys-D-Ala-D-Ala)-diphospho-undecaprenol + UDP-N-acetyl-alpha-D-glucosamine <=> Undecaprenyl-diphospho-N-acetylmuramoyl-(N-acetylglucosamine)-L-alanyl-gamma-D-glutamyl-L-lysyl-D-alanyl-D-alanine + UDP (R05662, EC 2.4.1.227). Catalysed by UDP-N-acetylglucosamine--N-acetylmuramyl-(pentapeptide) pyrophosphoryl-undecaprenol N-acetylglucosamine transferase: murG.
UDP-N-acetylmuramoyl-L-alanine <=> UDP-N-acetylmuramate. ATP + UDP-N-acetylmuramate + L-Alanine <=> ADP + Orthophosphate + UDP-N-acetylmuramoyl-L-alanine (R03193, EC 6.3.2.8). Catalysed by UDP-N-acetylmuramate--alanine ligase: murC (OTT_0947).
D-Allose 6-phosphate <=> D-Allulose 6-phosphate (R09030, EC 5.3.1.6). Catalysed by ribose 5-phosphate isomerase B: lacA.
Glutaminyl-tRNA <=> L-Glutamyl-tRNA(Gln). Glutaminyl-tRNA + L-Glutamate + Orthophosphate + ADP <=> L-Glutamyl-tRNA(Gln) + L-Glutamine + ATP + H2O (R03905, EC 6.3.5.7). Catalysed by aspartyl-tRNA(Asn)/glutamyl-tRNA(Gln) amidotransferase subunit A: gatA (OTT_0367); aspartyl-tRNA(Asn)/glutamyl-tRNA(Gln) amidotransferase subunit B: gatB (OTT_0366); aspartyl-tRNA(Asn)/glutamyl-tRNA(Gln) amidotransferase subunit C: gatC (OTT_0368).
L-Selenomethionine <=> Selenomethionyl-tRNA(Met). ATP + L-Selenomethionine + tRNA(Met) <=> AMP + Diphosphate + Selenomethionyl-tRNA(Met) (R04773, EC 6.1.1.10). Catalysed by methionyl-tRNA synthetase: metS (OTT_0767).
(S)-2-Aminobutanoate <=> 2-Oxobutanoate. (S)-2-Aminobutanoate + 2-Oxoglutarate <=> 2-Oxobutanoate + L-Glutamate (R10991, EC 2.6.1.42). Catalysed by branched-chain amino acid aminotransferase: ilvE.
Acyl-[acyl-carrier protein] + Malonyl-[acyl-carrier protein] <=> 3-Oxoacyl-[acyl-carrier protein] + CO2 + Acyl-carrier protein (R02768, EC 2.3.1.179). Catalysed by 3-oxoacyl-[acyl-carrier-protein] synthase II: fabF.

Other genes on the map
petA (OTT_0723): cytochrome b6-f complex iron-sulfur subunit [K00411; EC 7.1.1.8]
petB (OTT_0722): cytochrome b [K00412]
fbcH (OTT_1384): cytochrome c1, heme protein precursor [K00413]
atpB (OTT_0388): ATP synthase A chain [K02108]
atpX (OTT_0386): ATP synthase B chain [K02109]
atpE (OTT_0387): ATP synthase C chain [K02110]
atpA (OTT_0968): ATP synthase alpha chain [K02111; EC 7.1.2.2, 7.2.2.1]
atpD (OTT_0589): ATP synthase beta chain [K02112; EC 7.1.2.2, 7.2.2.1]
atpH (OTT_0967): ATP synthase delta chain [K02113]
atpC (OTT_0588): ATP synthase epsilon chain [K02114]
atpG (OTT_0969): ATP synthase gamma chain [K02115]
cox11 (OTT_0017): cytochrome c oxidase assembly protein cox11 [K02258]
coxA (OTT_1196): cytochrome c oxidase polypeptide I [K02274; EC 7.1.1.9]
coxB (OTT_1402): cytochrome c oxidase polypeptide II [K02275; EC 7.1.1.9]
coxC (OTT_0633): cytochrome c oxidase subunit III [K02276; EC 7.1.1.9]
ftsI (OTT_1875): penicillin-binding protein PbpA2 [K03587; EC 3.4.16.4]
pbpA1 (OTT_1578): penicillin-binding protein PbpA1 [K05515; EC 3.4.16.4]
cycM (OTT_1312): cytochrome c [K08738]

Modules complete in this genome
Deoxyribonucleotide biosynthesis, ADP/GDP/CDP/UDP => dATP/dGTP/dCTP/dUTP (M00053)
NADH:quinone oxidoreductase, prokaryotes (M00144)
Succinate dehydrogenase, prokaryotes (M00149)
Citrate cycle, second carbon oxidation, 2-oxoglutarate => oxaloacetate (M00011)
Cytochrome bc1 complex respiratory unit (M00151)
Cytochrome c oxidase, prokaryotes (M00155)
F-type ATPase, prokaryotes and chloroplasts (M00157)
Fatty acid biosynthesis, elongation (M00083)
Phosphatidylethanolamine (PE) biosynthesis, PA => PS => PE (M00093)
CAM (Crassulacean acid metabolism), light (M00169)
Lipoic acid biosynthesis, plants and bacteria, octanoyl-ACP => dihydrolipoyl-E2/H (M00881)
Pyrimidine deoxyribonucleotide biosynthesis, UDP => dTTP (M00938)
